Riboflavin metabolism in an organism or community that the file does not name
Subsystem of Scerevisiae_iND750 (cnapy-org/metabolic-pathway-maps), a genome-scale metabolic model of an organism or community that the file does not name. It holds 5 reactions.
The model file names no subsystems; reactions are grouped by the subsystem or pathway that their identifiers have in BiGG, VMH, KEGG or MetaCyc, so a group may be only a fragment of its pathway.

1. riboflavin kinase, mitochondrial (RBFKm), EC 2.7.1.26
   ATP + Riboflavin => ADP + FMN + H+  (mitochondria)

2. FMN adenylyltransferase (FMNATm), EC 2.7.7.2
   ATP + FMN + H+ => FAD + Diphosphate  (mitochondria)

3. acid phosphatase, extracellular (secreted) (ACP1e), EC 3.1.3.102, 3.1.3.2
   FMN + H2O => Phosphate + Riboflavin  (extraorganism)

4. GTP cyclohydrolase II (GTPCII)
   GTP + 3 H2O => 2,5-Diamino-6-hydroxy-4-(5'-phosphoribosylamino)-pyrimidine + Formate + 2 H+ + Diphosphate  (cytosol)

5. diaminohydroxyphosphoribosylaminopyrimidine deaminase (DHPPDA)
   2,5-Diamino-6-hydroxy-4-(5'-phosphoribosylamino)-pyrimidine + H+ + H2O => 5-Amino-6-(5'-phosphoribosylamino)uracil + Ammonium  (cytosol)